C_scindens_ATCC35704 (cumbof/muODE): staphyloferrin A biosynthesis
Organism: an organism or community that the file does not name
5 reactions and 2 genes.

1. glutamine racemase, EC 5.1.1.10, 5.1.1.12
   L-Glutamine <-> D-Glutamine  (cytosol)
   Genes: CP036170_1_2872 or CP036170_1_3216

2. serine racemase, EC 5.1.1.10, 5.1.1.12
   L-Serine <-> D-Serine  (cytosol)
   Genes: CP036170_1_2872 or CP036170_1_3216

3. ornithine racemase, EC 5.1.1.10, 5.1.1.12
   Ornithine <-> D-Ornithine  (cytosol)
   Genes: CP036170_1_2872 or CP036170_1_3216

4. 2-Amino-3-mercaptopropionic acid racemase, EC 5.1.1.10, 5.1.1.12
   L-Cysteine <-> D-Cysteine  (cytosol)
   Genes: CP036170_1_2872 or CP036170_1_3216

5. amino-acid racemase, EC 5.1.1.10, 5.1.1.12
   L-Amino acid <-> D-Amino acid  (cytosol)
   Genes: CP036170_1_2872 or CP036170_1_3216